Path2Models BMID000000140700: Amino sugar and nucleotide sugar metabolism
Organism: Burkholderia pseudomallei (strain K96243)
37 reactions and 66 genes.
The model assigns no subsystems; reactions are grouped by the KEGG pathway of their KEGG reaction, so a group may be only a fragment of its pathway. Arrows are two-way because the pipeline did not curate directions.

1. GDP-mannose 4,6-hydro-lyase (GDP-4-dehydro-6-deoxy-D-mannose-forming) (MNXR2783_i), EC 4.2.1.47
   H2O + GDP-4-dehydro-6-deoxy-alpha-D-mannose(2-) ⇌ GDP-alpha-D-mannose  (intracellular)
   Genes: BPSL2797 or BPSS1688 or MetaCyc_GJNI_5258_MONOMER

2. GTP:alpha-D-mannose-1-phosphate guanylyltransferase (MNXR3412_i), EC 2.7.7.13
   H(+) + GTP + alpha-D-mannose 1-phosphate(2-) ⇌ diphosphate(3-) + GDP-alpha-D-mannose  (intracellular)
   Genes: BPSL0605 or BPSL2810 or BPSS1835 or MetaCyc_GJNI_2886_MONOMER

3. GDP:D-mannose-1-phosphate guanylyltransferase (MNXR55693_i), EC 2.7.7.22
   H(+) + GDP-alpha-D-mannose + phosphate ⇌ H(+) + GDP(2-) + alpha-D-mannose 1-phosphate(2-)  (intracellular)
   Genes: BPSL0605 or BPSL2810 or BPSS1835 or MetaCyc_GJNI_618_MONOMER

4. D-mannose 6-phosphate 1,6-phosphomutase (MNXR4351_i), EC 5.4.2.8
   alpha-D-mannose 1-phosphate(2-) ⇌ D-mannopyranose 6-phosphate(2-)  (intracellular)
   Genes: BPSL2666 or MetaCyc_GJNI_2739_MONOMER

5. D-mannose-6-phosphate aldose-ketose-isomerase (MNXR35641_i), EC 5.3.1.8
   beta-D-fructofuranose 6-phosphate(2-) ⇌ D-mannopyranose 6-phosphate(2-)  (intracellular)
   Genes: BPSL0605 or BPSL2810 or BPSS0218 or BPSS1835 or MetaCyc_GJNI_2886_MONOMER

6. UTP:alpha-D-glucose-1-phosphate uridylyltransferase (MNXR37123_i), EC 2.7.7.9
   H(+) + diphosphate(3-) + UDP-D-glucose(2-) ⇌ H(+) + UTP (3-) + alpha-D-glucose 1-phosphate(2-)  (intracellular)
   Genes: BPSL1981 or BPSL2769 or BPSS1682 or MetaCyc_GJNI_2844_MONOMER or MetaCyc_GJNI_5252_MONOMER or MetaCyc_GJNI_2023_MONOMER

7. alpha-D-Glucose 1-phosphate 1,6-phosphomutase (MNXR34277_i), EC 5.4.2.10, 5.4.2.2, 5.4.2.5, 5.4.2.6, 5.4.2.8
   alpha-D-glucose 6-phosphate(2-) ⇌ alpha-D-glucose 1-phosphate(2-)  (intracellular)
   Genes: BPSL2666 or MetaCyc_GJNI_2739_MONOMER

8. CTP:alpha-D-glucose-1-phosphate cytidylyltransferase (MNXR33817_i), EC 2.7.7.33
   H(+) + diphosphate(3-) + CDP-D-glucose(2-) ⇌ H(+) + CTP(3-) + alpha-D-glucose 1-phosphate(2-)  (intracellular)
   Genes: BPSS0419 or MetaCyc_GJNI_3968_MONOMER

9. UDP-glucose:alpha-D-galactose-1-phosphate uridylyltransferase (MNXR56013_i), EC 2.7.7.12
   alpha-D-galactose 1-phosphate(2-) + UDP-D-glucose(2-) ⇌ alpha-D-glucose 1-phosphate(2-) + UDP-alpha-D-galactose  (intracellular)

10. UDP-glucose 4-epimerase (MNXR55998_i), EC 5.1.3.2
   UDP-D-glucose(2-) ⇌ UDP-alpha-D-galactose  (intracellular)
   Genes: BPSL2670 or BPSL2674 or BPSL2679 or MetaCyc_GJNI_5259_MONOMER or MetaCyc_GJNI_2743_MONOMER

11. UTP:N-acetyl-alpha-D-glucosamine-1-phosphate uridylyltransferase (MNXR5200_i), EC 2.7.7.23
   H(+) + diphosphate(3-) + UDP-N-acetyl-alpha-D-glucosamine(2-) ⇌ H(+) + UTP (3-) + N-acetyl-alpha-D-glucosamine 1-phosphate(2-)  (intracellular)
   Genes: BPSL0313 or MetaCyc_GJNI_321_MONOMER

12. Acetyl-CoA:D-glucosamine-1-phosphate N-acetyltransferase (MNXR2417_i), EC 2.3.1.157
   H(+) + CoA + N-acetyl-alpha-D-glucosamine 1-phosphate(2-) ⇌ acetyl-CoA(4-) + alpha-D-glucosamine 1-phosphate(1-)  (intracellular)
   Genes: BPSL0313 or MetaCyc_GJNI_321_MONOMER

13. acetyl-CoA:D-glucosamine-6-phosphate N-acetyltransferase (MNXR375_i), EC 2.3.1.4
   H(+) + CoA + N-acetyl-D-glucosamine 6-phosphate ⇌ acetyl-CoA(4-) + 2-ammonio-2-deoxy-D-glucopyranose 6-phosphate(1-)  (intracellular)
   Genes: BPSL0496

14. L-glutamine:D-fructose-6-phosphate isomerase (deaminating) (MNXR37162_i), EC 2.6.1.16
   L-glutamine zwitterion + beta-D-fructofuranose 6-phosphate(2-) ⇌ 2-ammonio-2-deoxy-D-glucopyranose 6-phosphate(1-) + L-glutamate  (intracellular)
   Genes: BPSL0312 or BPSL1312 or BPSS2009 or MetaCyc_GJNI_5585_MONOMER or MetaCyc_GJNI_320_MONOMER or MetaCyc_GJNI_1341_MONOMER

15. N-Acetyl-D-glucosamine-6-phosphate amidohydrolase (MNXR542_i), EC 3.5.1.25
   H2O + N-acetyl-D-glucosamine 6-phosphate ⇌ acetate + 2-ammonio-2-deoxy-D-glucopyranose 6-phosphate(1-)  (intracellular)
   Genes: BPSL0496 or MetaCyc_GJNI_504_MONOMER

16. Chitin amidohydrolase (MNXR35708_i), EC 3.5.1.41
   H2O + chitin ⇌ acetate + chitosan  (intracellular)
   Genes: BPSL2118

17. D-Glucosamine 1-phosphate 1,6-phosphomutase (MNXR4183_i), EC 5.4.2.10, 5.4.2.2
   alpha-D-glucosamine 1-phosphate(1-) ⇌ 2-ammonio-2-deoxy-D-glucopyranose 6-phosphate(1-)  (intracellular)
   Genes: BPSL1358 or MetaCyc_GJNI_1388_MONOMER

18. D-glucosamine-6-phosphate aminohydrolase (ketol isomerizing) (MNXR37125_i), EC 3.5.99.6
   H2O + 2-ammonio-2-deoxy-D-glucopyranose 6-phosphate(1-) ⇌ NH4(+) + beta-D-fructofuranose 6-phosphate(2-)  (intracellular)
   Genes: BPSL0312 or BPSL1312 or BPSS2009

19. alpha-D-Glucose 6-phosphate ketol-isomerase (MNXR35757_i), EC 5.3.1.9
   beta-D-fructofuranose 6-phosphate(2-) ⇌ alpha-D-glucose 6-phosphate(2-)  (intracellular)
   Genes: BPSL1413 or MetaCyc_GJNI_1451_MONOMER

20. ATP:alpha-D-glucose 6-phosphotransferase (MNXR14890_i), EC 2.7.1.1, 2.7.1.2
   H(+) + alpha-D-glucose 6-phosphate(2-) + ADP ⇌ ATP + alpha-D-glucose  (intracellular)
   Genes: BPSL2614

21. Polyphosphate:D-glucose 6-phosphotransferase (MNXR14977_i), EC 2.7.1.63
   an oligophosphate + alpha-D-glucose ⇌ an oligophosphate + alpha-D-glucose 6-phosphate(2-)  (intracellular)
   Genes: BPSL2614

22. ATP:D-fructose 6-phosphotransferase (MNXR35952_i), EC 2.7.1.1, 2.7.1.4
   H(+) + ADP + beta-D-fructofuranose 6-phosphate(2-) ⇌ beta-D-fructofuranose + ATP  (intracellular)
   Genes: BPSL0320 or BPSL0827

23. UDP-N-acetyl-D-glucosamine 2-epimerase (MNXR55977_i), EC 3.2.1.-, 3.2.1.183, 5.1.3.14
   H2O + UDP-N-acetyl-alpha-D-glucosamine(2-) ⇌ H(+) + UDP + N-acetyl-alpha-D-mannosamine  (intracellular)
   Genes: BPSS2016

24. UDP-4-deoxy-4-formamido-L-arabinose:undecaprenyl-phosphate 4-deoxy-4-formamido-L-arabinosyltransferase (MNXR57352_i), EC 2.4.2.-, 2.7.8.30, 2.7.8.-
   UDP-4-deoxy-4-formamido-beta-L-arabinose + ditrans,octacis-undecaprenyl phosphate ⇌ 4-deoxy-4-formamido-alpha-L-arabinopyranosyl di-trans,octa-cis-undecaprenyl phosphate + UDP  (intracellular)
   Genes: BPSL1471

25. UDP-N-acetyl-D-glucosamine 2-epimerase (MNXR55976_i), EC 5.1.3.14
   UDP-N-acetyl-alpha-D-glucosamine(2-) ⇌ UDP-N-acetyl-alpha-D-mannosamine  (intracellular)
   Genes: BPSS2016 or MetaCyc_GJNI_5592_MONOMER

26. Phosphoenolpyruvate:UDP-N-acetyl-D-glucosamine 1-carboxyvinyl-transferase (MNXR55980_i), EC 2.5.1.7
   UDP-N-acetyl-alpha-D-glucosamine(2-) + phosphoenolpyruvate ⇌ UDP-N-acetyl-3-O-(1-carboxylatovinyl)-alpha-D-glucosamine + phosphate  (intracellular)
   Genes: BPSL3141 or BPSS0984 or MetaCyc_GJNI_4539_MONOMER or MetaCyc_GJNI_3225_MONOMER

27. UDP-N-acetylmuramate:NADP+ oxidoreductase (MNXR56251_i), EC 1.1.1.158
   H(+) + NADH(2-) + UDP-N-acetyl-3-O-(1-carboxylatovinyl)-alpha-D-glucosamine ⇌ UDP-N-acetyl-alpha-D-muramate + NAD(+)  (intracellular)
   Genes: BPSL0868

28. UDP-glucose:NAD+ 6-oxidoreductase (MNXR24865_i), EC 1.1.1.22
   H2O + UDP-D-glucose(2-) + 2 NAD(+) ⇌ 3 H(+) + 2 NADH(2-) + UDP-alpha-D-glucuronate(3-)  (intracellular)
   Genes: BPSL2511 or BPSS1833 or MetaCyc_GJNI_2576_MONOMER or MetaCyc_GJNI_5407_MONOMER

29. CDP-4-dehydro-3,6-dideoxy-D-glucose:NAD+ 3-oxydoreductase (MNXR15326_i), EC 1.17.1.1
   H(+) + NADH(2-) + CDP-4-dehydro-6-deoxy-D-glucose(2-) ⇌ CDP-4-dehydro-3,6-dideoxy-D-glucose(2-) + H2O + NAD(+)  (intracellular)
   Genes: BPSL0927 or BPSS0421

30. CDP-4-dehydro-3,6-dideoxy-D-glucose:NADP+ 3-oxydoreductase (MNXR15327_i), EC 1.17.1.1
   H(+) + CDP-4-dehydro-6-deoxy-D-glucose(2-) + NADPH ⇌ CDP-4-dehydro-3,6-dideoxy-D-glucose(2-) + H2O + NADP(+)  (intracellular)
   Genes: BPSL0927 or BPSS0421

31. UDP-N-acetylmuramate:NADP+ oxidoreductase (MNXR55988_i), EC 1.1.1.158
   H(+) + UDP-N-acetyl-3-O-(1-carboxylatovinyl)-alpha-D-glucosamine + NADPH ⇌ NADP(+) + UDP-N-acetyl-alpha-D-muramate  (intracellular)
   Genes: BPSL0868 or MetaCyc_GJNI_882_MONOMER

32. chitobiose N-acetylglucosaminohydrolase (MNXR5635_i), EC 3.2.1.52
   N,N'-diacetylchitobiose + H2O ⇌ 2 N-acetyl-D-glucosamine  (intracellular)
   Genes: BPSL0500 or BPSL2015 or BPSL2424 or MetaCyc_GJNI_508_MONOMER or MetaCyc_GJNI_2483_MONOMER

33. D-Mannitol:NAD+ 2-oxidoreductase (MNXR35573_i), EC 3.2.1.14
   H2O + chitin ⇌ N-acetyl-D-glucosamine + chitin  (intracellular)
   Genes: BPSL1763

34. [1,4-(N-Acetyl-beta-D-glucosaminyl)]n glycanohydrolase (MNXR35709_i), EC 3.2.1.14
   H2O + chitin ⇌ N-acetyl-D-glucosaminide + chitin  (intracellular)
   Genes: BPSL1763

35. Protein-N(pai)-phosphohistidine:sugar N(pai)-phosphotransferase (MNXR15961_i), EC 2.7.1.69
   2 H(+) + N-acetyl-D-glucosamine 6-phosphate + Protein histidine ⇌ N-acetyl-D-glucosamine + Protein N(pi)-phospho-L-histidine  (intracellular)
   Genes: BPSL0499

36. CDPglucose 4,6-hydro-lyase (MNXR15051_i), EC 4.2.1.45
   CDP-4-dehydro-6-deoxy-D-glucose(2-) + H2O ⇌ CDP-D-glucose(2-)  (intracellular)
   Genes: BPSS0420 or MetaCyc_GJNI_3969_MONOMER

37. N-acetylmuramate 6-phosphate hydro-lyase (N-acetyl-D-glucosamine 6-phosphate forming) (MNXR393_i), EC 4.2.1.126
   (R)-lactate + N-acetyl-D-glucosamine 6-phosphate ⇌ N-acetyl-beta-muramate 6-phosphate + H2O  (intracellular)